A KEGG organism pathway
Organism: Tsukamurella tyrosinosolvens (Prokaryotes > Bacteria > Actinomycetota > Tsukamurella) (part 1 of 3)
Genes are placed on KEGG's reference pathway by orthology. The organism may not use every step.

## Reaction sequence 1
(1) beta-D-Glucose 6-phosphate <=> D-Glucono-1,5-lactone 6-phosphate. beta-D-Glucose 6-phosphate + NADP+ <=> D-Glucono-1,5-lactone 6-phosphate + NADPH + H+ (R02736, EC 1.1.1.363, 1.1.1.49). Catalysed by glucose-6-phosphate 1-dehydrogenase: ASU32_08965, ASU32_13940. Alternatively: beta-D-Glucose 6-phosphate + NAD+ <=> D-Glucono-1,5-lactone 6-phosphate + NADH + H+ (R10907, EC 1.1.1.363). Catalysed by glucose-6-phosphate 1-dehydrogenase: ASU32_08965, ASU32_13940.
(2) D-Glucono-1,5-lactone 6-phosphate <=> 6-Phospho-D-gluconate. D-Glucono-1,5-lactone 6-phosphate + H2O <=> 6-Phospho-D-gluconate (R02035, EC 3.1.1.31). Catalysed by 6-phosphogluconolactonase: ASU32_13950.
(3) 6-Phospho-D-gluconate <=> D-Ribulose 5-phosphate. 6-Phospho-D-gluconate + NADP+ <=> D-Ribulose 5-phosphate + CO2 + NADPH + H+ (R01528, EC 1.1.1.44). Catalysed by 6-phosphogluconate dehydrogenase: ASU32_00020, ASU32_08555. Alternatively: 6-Phospho-D-gluconate + NAD+ <=> D-Ribulose 5-phosphate + CO2 + NADH + H+ (R10221, EC 1.1.1.343). Catalysed by 6-phosphogluconate dehydrogenase: ASU32_00020, ASU32_08555.
(4) D-Ribulose 5-phosphate <=> D-Xylulose 5-phosphate (R01529, EC 5.1.3.1). Catalysed by ribulose-phosphate 3-epimerase: ASU32_14165.
(5) From the product of step 3: D-Ribulose 5-phosphate <=> D-Ribose 5-phosphate. D-Ribose 5-phosphate <=> D-Ribulose 5-phosphate (R01056, EC 5.3.1.6). Catalysed by ribose 5-phosphate isomerase B: ASU32_07970.
(6) D-Ribose 5-phosphate + D-Xylulose 5-phosphate <=> Sedoheptulose 7-phosphate + D-Glyceraldehyde 3-phosphate. Sedoheptulose 7-phosphate + D-Glyceraldehyde 3-phosphate <=> D-Ribose 5-phosphate + D-Xylulose 5-phosphate (R01641, EC 2.2.1.1). Catalysed by transketolase: ASU32_13930.
(7) Sedoheptulose 7-phosphate + D-Glyceraldehyde 3-phosphate <=> D-Erythrose 4-phosphate + D-Fructose 6-phosphate (R08575, EC 2.2.1.2). Catalysed by transaldolase: ASU32_13935.
(8) D-Erythrose 4-phosphate + D-Xylulose 5-phosphate <=> D-Fructose 6-phosphate + D-Glyceraldehyde 3-phosphate. D-Fructose 6-phosphate + D-Glyceraldehyde 3-phosphate <=> D-Erythrose 4-phosphate + D-Xylulose 5-phosphate (R01067, EC 2.2.1.1). Catalysed by transketolase: ASU32_13930.
(9) D-Fructose 6-phosphate <=> alpha-D-Glucose 6-phosphate. alpha-D-Glucose 6-phosphate <=> D-Fructose 6-phosphate (R13199, EC 5.3.1.9). Catalysed by glucose-6-phosphate isomerase: ASU32_04740.
(10) alpha-D-Glucose 6-phosphate <=> beta-D-Glucose 6-phosphate (R02739, EC 5.3.1.9). Catalysed by glucose-6-phosphate isomerase: ASU32_04740.

## Reaction sequence 2
(1) L-Aspartate <=> 4-Phospho-L-aspartate. ATP + L-Aspartate <=> ADP + 4-Phospho-L-aspartate (R00480, EC 2.7.2.4). Catalysed by aspartate kinase: ASU32_22515.
(2) 4-Phospho-L-aspartate <=> L-Aspartate 4-semialdehyde. L-Aspartate 4-semialdehyde + Orthophosphate + NADP+ <=> 4-Phospho-L-aspartate + NADPH + H+ (R02291, EC 1.2.1.11). Catalysed by aspartate-semialdehyde dehydrogenase: ASU32_22510.
(3) L-Aspartate 4-semialdehyde <=> L-2,4-Diaminobutanoate. L-Glutamate + L-Aspartate 4-semialdehyde <=> 2-Oxoglutarate + L-2,4-Diaminobutanoate (R06977, EC 2.6.1.76). Catalysed by diaminobutyrate-2-oxoglutarate transaminase: ASU32_08435, ASU32_23355.
(4) L-2,4-Diaminobutanoate <=> N(gamma)-Acetyldiaminobutyrate. L-2,4-Diaminobutanoate + Acetyl-CoA <=> N(gamma)-Acetyldiaminobutyrate + CoA (R06978, EC 2.3.1.178). Catalysed by L-2,4-diaminobutyric acid acetyltransferase: ASU32_08440.
(5) N(gamma)-Acetyldiaminobutyrate <=> Ectoine. N(gamma)-Acetyldiaminobutyrate <=> H2O + Ectoine (R06979, EC 4.2.1.108). Catalysed by L-ectoine synthase: ectC (ASU32_08430).

## Reaction sequence 3
(1) Sulfate <=> Adenylyl sulfate. ATP + Sulfate <=> Diphosphate + Adenylyl sulfate (R00529, EC 2.7.7.4). Catalysed by bifunctional enzyme CysN/CysC: ASU32_04770, ASU32_20495; sulfate adenylyltransferase subunit 1: ASU32_15490; sulfate adenylyltransferase subunit 2: ASU32_04775, ASU32_15485, ASU32_20500.
(2) Adenylyl sulfate <=> 3'-Phosphoadenylyl sulfate. ATP + Adenylyl sulfate <=> ADP + 3'-Phosphoadenylyl sulfate (R00509, EC 2.7.1.25). Catalysed by bifunctional enzyme CysN/CysC: ASU32_04770, ASU32_20495.
(3) 3'-Phosphoadenylyl sulfate <=> Sulfite. Thioredoxin + 3'-Phosphoadenylyl sulfate <=> Thioredoxin disulfide + Sulfite + Adenosine 3',5'-bisphosphate (R02021, EC 1.8.4.8). Catalysed by phosphoadenosine phosphosulfate reductase: ASU32_15480.
(4) Sulfite <=> Hydrogen sulfide. Hydrogen sulfide + 3 NADP+ + 3 H2O <=> Sulfite + 3 NADPH + 3 H+ (R00858, EC 1.8.1.2). Catalysed by sulfite reductase (NADPH) flavoprotein alpha-component: ASU32_07555, ASU32_07845. Alternatively: Hydrogen sulfide + 6 Oxidized ferredoxin + 3 H2O <=> Sulfite + 6 Reduced ferredoxin + 6 H+ (R00859, EC 1.8.7.1). Catalysed by sulfite reductase (ferredoxin): ASU32_15475.

## Reaction sequence 4
(1) Acetyl-CoA <=> Acetyl phosphate. Acetyl-CoA + Orthophosphate <=> CoA + Acetyl phosphate (R00230, EC 2.3.1.8). Catalysed by phosphate acetyltransferase: ASU32_21445.
(2) Acetyl phosphate <=> Acetate. ATP + Acetate <=> ADP + Acetyl phosphate (R00315, EC 2.7.2.1). Catalysed by acetate kinase: ASU32_21440.

## Reaction sequence 5 (genes listed for only part of it)
(1) CO2 + D-Ribulose 1,5-bisphosphate <=> 3-Phospho-D-glycerate. Reaction R00024. No gene is listed for this step.
(2) 3-Phospho-D-glycerate <=> 3-Phospho-D-glyceroyl phosphate. ATP + 3-Phospho-D-glycerate <=> ADP + 3-Phospho-D-glyceroyl phosphate (R01512, EC 2.7.2.3). Catalysed by phosphoglycerate kinase: ASU32_14005.
(3) 3-Phospho-D-glyceroyl phosphate <=> D-Glyceraldehyde 3-phosphate. D-Glyceraldehyde 3-phosphate + Orthophosphate + NAD+ <=> 3-Phospho-D-glyceroyl phosphate + NADH + H+ (R01061, EC 1.2.1.12). Catalysed by glyceraldehyde 3-phosphate dehydrogenase (phosphorylating): ASU32_14010, ASU32_15275, ASU32_18055.
(4) D-Glyceraldehyde 3-phosphate <=> Glycerone phosphate (R01015, EC 5.3.1.1). Catalysed by triosephosphate isomerase (TIM): ASU32_14000.
(5) D-Glyceraldehyde 3-phosphate + Glycerone phosphate <=> D-Fructose 1,6-bisphosphate. D-Fructose 1,6-bisphosphate <=> Glycerone phosphate + D-Glyceraldehyde 3-phosphate (R01068, EC 4.1.2.13). Catalysed by fructose-bisphosphate aldolase, class II: ASU32_02745, ASU32_18060.
(6) D-Fructose 1,6-bisphosphate <=> D-Fructose 6-phosphate. D-Fructose 1,6-bisphosphate + H2O <=> D-Fructose 6-phosphate + Orthophosphate (R00762, EC 3.1.3.11). Catalysed by fructose-1,6-bisphosphatase II: ASU32_05955.
(7) D-Fructose 6-phosphate + D-Glyceraldehyde 3-phosphate <=> D-Erythrose 4-phosphate + D-Xylulose 5-phosphate. Reaction R01067 (ASU32_13930), as in step 8 of reaction sequence 1.
(8) D-Erythrose 4-phosphate + Glycerone phosphate <=> Sedoheptulose 1,7-bisphosphate. Sedoheptulose 1,7-bisphosphate <=> Glycerone phosphate + D-Erythrose 4-phosphate (R01829, EC 4.1.2.13). Catalysed by fructose-bisphosphate aldolase, class II: ASU32_02745, ASU32_18060.
(9) From the product of step 7: D-Erythrose 4-phosphate + D-Fructose 6-phosphate <=> Sedoheptulose 7-phosphate + D-Glyceraldehyde 3-phosphate. Reaction R08575 (ASU32_13935), as in step 7 of reaction sequence 1.
(10) From the product of step 8: Sedoheptulose 1,7-bisphosphate <=> Sedoheptulose 7-phosphate. Reaction R01845. No gene is listed for this step.
(11) Sedoheptulose 7-phosphate + D-Glyceraldehyde 3-phosphate <=> D-Ribose 5-phosphate + D-Xylulose 5-phosphate. Reaction R01641 (ASU32_13930), as in step 6 of reaction sequence 1.
(12) D-Ribose 5-phosphate <=> D-Ribulose 5-phosphate. Reaction R01056 (ASU32_07970), as in step 5 of reaction sequence 1.
(13) From the product of step 11: D-Xylulose 5-phosphate <=> D-Ribulose 5-phosphate. Reaction R01529 (ASU32_14165), as in step 4 of reaction sequence 1.
(14) D-Ribulose 5-phosphate <=> D-Ribulose 1,5-bisphosphate. Reaction R01523. No gene is listed for this step.

## Reaction sequence 6
(1) Phenylacetic acid <=> Phenylacetyl-CoA. ATP + Phenylacetic acid + CoA <=> AMP + Diphosphate + Phenylacetyl-CoA (R02539, EC 6.2.1.30). Catalysed by phenylacetate-CoA ligase: ASU32_07665.
(2) Phenylacetyl-CoA <=> 2-(1,2-Epoxy-1,2-dihydrophenyl)acetyl-CoA. Phenylacetyl-CoA + Oxygen + NADPH + H+ <=> 2-(1,2-Epoxy-1,2-dihydrophenyl)acetyl-CoA + H2O + NADP+ (R09838, EC 1.14.13.149). Catalysed by ring-1,2-phenylacetyl-CoA epoxidase subunit PaaA: ASU32_07690; ring-1,2-phenylacetyl-CoA epoxidase subunit PaaB: ASU32_07685; ring-1,2-phenylacetyl-CoA epoxidase subunit PaaC: ASU32_07680; ring-1,2-phenylacetyl-CoA epoxidase subunit PaaD: ASU32_07675; ring-1,2-phenylacetyl-CoA epoxidase subunit PaaE: ASU32_07670.
(3) 2-(1,2-Epoxy-1,2-dihydrophenyl)acetyl-CoA <=> 2-Oxepin-2(3H)-ylideneacetyl-CoA (R09837, EC 5.3.3.18). Catalysed by 2-(1,2-epoxy-1,2-dihydrophenyl)acetyl-CoA isomerase: ASU32_07695.
(4) 2-Oxepin-2(3H)-ylideneacetyl-CoA <=> 3-Oxo-5,6-dehydrosuberyl-CoA semialdehyde. 2-Oxepin-2(3H)-ylideneacetyl-CoA + H2O <=> 3-Oxo-5,6-dehydrosuberyl-CoA semialdehyde (R09836, EC 3.3.2.12). Catalysed by oxepin-CoA hydrolase / 3-oxo-5,6-dehydrosuberyl-CoA semialdehyde dehydrogenase: ASU32_07715.
(5) 3-Oxo-5,6-dehydrosuberyl-CoA semialdehyde <=> 3-Oxo-5,6-dehydrosuberyl-CoA. 3-Oxo-5,6-dehydrosuberyl-CoA semialdehyde + NADP+ + H2O <=> 3-Oxo-5,6-dehydrosuberyl-CoA + NADPH + H+ (R09820, EC 1.2.1.91). Catalysed by oxepin-CoA hydrolase / 3-oxo-5,6-dehydrosuberyl-CoA semialdehyde dehydrogenase: ASU32_07715.
(6) 3-Oxo-5,6-dehydrosuberyl-CoA <=> 5-Carboxy-2-pentenoyl-CoA. 3-Oxo-5,6-dehydrosuberyl-CoA + CoA <=> 5-Carboxy-2-pentenoyl-CoA + Acetyl-CoA (R09839, EC 2.3.1.223). Catalysed by 2-(1,2-epoxy-1,2-dihydrophenyl)acetyl-CoA isomerase: ASU32_07695.
(7) 5-Carboxy-2-pentenoyl-CoA <=> (3S)-3-Hydroxyadipyl-CoA. 5-Carboxy-2-pentenoyl-CoA + H2O <=> (3S)-3-Hydroxyadipyl-CoA (R06942, EC 4.2.1.17). Catalysed by enoyl-CoA hydratase: ASU32_16600; 3-hydroxyacyl-CoA dehydrogenase / enoyl-CoA hydratase / 3-hydroxybutyryl-CoA epimerase: ASU32_01915, ASU32_23720.
(8) (3S)-3-Hydroxyadipyl-CoA <=> 3-Oxoadipyl-CoA. (3S)-3-Hydroxyadipyl-CoA + NAD+ <=> 3-Oxoadipyl-CoA + NADH + H+ (R06941, EC 1.1.1.157, 1.1.1.35). Catalysed by 3-hydroxybutyryl-CoA dehydrogenase: ASU32_07700, ASU32_12220, ASU32_20930; 3-hydroxyacyl-CoA dehydrogenase / enoyl-CoA hydratase / 3-hydroxybutyryl-CoA epimerase: ASU32_01915, ASU32_23720.
(9) 3-Oxoadipyl-CoA <=> Succinyl-CoA. Succinyl-CoA + Acetyl-CoA <=> CoA + 3-Oxoadipyl-CoA (R00829, EC 2.3.1.16). Catalysed by acetyl-CoA acyltransferase: ASU32_21785, ASU32_21835, ASU32_09160, ASU32_23230.

## Reaction sequence 7 (genes listed for only part of it)
(1) Acetyl-CoA <=> Pyruvate. Reaction R01196 or R10866. No gene is listed for this step.
(2) Pyruvate <=> Phosphoenolpyruvate. Reaction R00199 or R00206. No gene is listed for this step.
(3) Phosphoenolpyruvate <=> Oxaloacetate. Orthophosphate + Oxaloacetate <=> H2O + Phosphoenolpyruvate + CO2 (R00345, EC 4.1.1.31). Catalysed by phosphoenolpyruvate carboxylase: ASU32_13990.
- Alternative to steps 2-3: Pyruvate <=> Oxaloacetate. ATP + Pyruvate + HCO3- <=> ADP + Orthophosphate + Oxaloacetate (R00344, EC 6.4.1.1). Catalysed by pyruvate carboxylase: ASU32_18360.
(4) Oxaloacetate <=> (S)-Malate. Reaction R00342. No gene is listed for this step.
(5) (S)-Malate <=> Fumarate. (S)-Malate <=> Fumarate + H2O (R01082, EC 4.2.1.2). Catalysed by fumarate hydratase, class I: ASU32_05925; fumarate hydratase, class II: aspA (ASU32_05950).
(6) Fumarate <=> Succinate. Quinone + Succinate <=> Hydroquinone + Fumarate (R02164, EC 1.3.5.1). Catalysed by succinate dehydrogenase flavoprotein subunit: ASU32_18230; succinate dehydrogenase iron-sulfur subunit: ASU32_18235; succinate dehydrogenase cytochrome b subunit: ASU32_18220; succinate dehydrogenase membrane anchor subunit: ASU32_18225.
(7) Succinate <=> Succinyl-CoA. ATP + Succinate + CoA <=> ADP + Orthophosphate + Succinyl-CoA (R00405, EC 6.2.1.5). Catalysed by succinyl-CoA synthetase alpha subunit: ASU32_04915; succinyl-CoA synthetase beta subunit: ASU32_04910.
(8) Succinyl-CoA <=> 2-Oxoglutarate. Reaction R01197. No gene is listed for this step.
(9) 2-Oxoglutarate <=> Isocitrate. Isocitrate + NADP+ <=> 2-Oxoglutarate + CO2 + NADPH + H+ (R00267, EC 1.1.1.42). Catalysed by isocitrate dehydrogenase: ASU32_12250.
(10) Isocitrate <=> cis-Aconitate. Isocitrate <=> cis-Aconitate + H2O (R01900, EC 4.2.1.3). Catalysed by aconitate hydratase A / 2-methylisocitrate dehydratase: ASU32_11275.
(11) cis-Aconitate <=> Citrate. Citrate <=> cis-Aconitate + H2O (R01325, EC 4.2.1.3). Catalysed by aconitate hydratase A / 2-methylisocitrate dehydratase: ASU32_11275.
(12) Citrate <=> (3S)-Citryl-CoA. Reaction R01322. No gene is listed for this step.
(13) (3S)-Citryl-CoA <=> Oxaloacetate + Acetyl-CoA. Reaction R00354. No gene is listed for this step.

## Reaction sequence 8 (genes listed for only part of it)
(1) L-Lysine <=> 5-Aminopentanamide. L-Lysine + Oxygen <=> 5-Aminopentanamide + CO2 + H2O (R00449, EC 1.13.12.2). Catalysed by lysine 2-monooxygenase: ASU32_08035.
(2) 5-Aminopentanamide <=> 5-Aminopentanoate. 5-Aminopentanamide + H2O <=> 5-Aminopentanoate + Ammonia (R02273, EC 3.5.1.30). Catalysed by 5-aminopentanamidase: ASU32_08040.
(3) 5-Aminopentanoate <=> 5-Oxopentanoate. 5-Aminopentanoate + 2-Oxoglutarate <=> 5-Oxopentanoate + L-Glutamate (R02274, EC 2.6.1.48). Catalysed by 4-aminobutyrate aminotransferase / (S)-3-amino-2-methylpropionate transaminase / 5-aminovalerate transaminase: ASU32_00810.
(4) 5-Oxopentanoate <=> Glutarate. 5-Oxopentanoate + NAD+ + H2O <=> Glutarate + NADH + H+ (R02401, EC 1.2.1.20). Catalysed by succinate-semialdehyde dehydrogenase / glutarate-semialdehyde dehydrogenase: ASU32_00805, ASU32_01130, ASU32_04745, ASU32_17550, ASU32_19100, gabD2 (ASU32_21705), ASU32_23345.
(5) Glutarate + 2-Oxoglutarate <=> (S)-2-Hydroxyglutarate + Succinate. Reaction R12216. No gene is listed for this step.
(6) (S)-2-Hydroxyglutarate <=> 2-Oxoglutarate. Reaction R12217. No gene is listed for this step.
(7) From the product of step 4: Glutarate <=> Glutaryl-CoA. Reaction R13035. No gene is listed for this step.
(8) Glutaryl-CoA <=> Crotonoyl-CoA. Glutaryl-CoA + Electron-transferring flavoprotein <=> Crotonoyl-CoA + Reduced electron-transferring flavoprotein + CO2 (R02488, EC 1.3.8.6). Catalysed by glutaryl-CoA dehydrogenase: ASU32_07515, ASU32_17335.
(9) Crotonoyl-CoA <=> (S)-3-Hydroxybutanoyl-CoA. (S)-3-Hydroxybutanoyl-CoA <=> Crotonoyl-CoA + H2O (R03026, EC 4.2.1.17). Catalysed by enoyl-CoA hydratase: ASU32_16600; 3-hydroxyacyl-CoA dehydrogenase / enoyl-CoA hydratase / 3-hydroxybutyryl-CoA epimerase: ASU32_01915, ASU32_23720.
(10) (S)-3-Hydroxybutanoyl-CoA <=> Acetoacetyl-CoA. (S)-3-Hydroxybutanoyl-CoA + NAD+ <=> Acetoacetyl-CoA + NADH + H+ (R01975, EC 1.1.1.35). Catalysed by 3-hydroxyacyl-CoA dehydrogenase / enoyl-CoA hydratase / 3-hydroxybutyryl-CoA epimerase: ASU32_01915, ASU32_23720.
(11) Acetoacetyl-CoA <=> Acetyl-CoA. 2 Acetyl-CoA <=> CoA + Acetoacetyl-CoA (R00238, EC 2.3.1.16, 2.3.1.9). Catalysed by acetyl-CoA C-acetyltransferase: ASU32_01910, ASU32_02320, ASU32_06500, ASU32_07140, ASU32_09970, ASU32_21750, ASU32_21785, ASU32_21835, ASU32_23715; acetyl-CoA acyltransferase: ASU32_21785, ASU32_21835, ASU32_09160, ASU32_23230.

## Reaction sequence 9 (genes listed for only part of it)
(1) trans-Cinnamate <=> cis-3-(3-Carboxyethenyl)-3,5-cyclohexadiene-1,2-diol. trans-Cinnamate + Oxygen + NADH + H+ <=> cis-3-(3-Carboxyethenyl)-3,5-cyclohexadiene-1,2-diol + NAD+ (R06783, EC 1.14.12.19). Catalysed by 3-phenylpropionate/trans-cinnamate dioxygenase ferredoxin reductase component: ASU32_06215, ASU32_15340.
(2) cis-3-(3-Carboxyethenyl)-3,5-cyclohexadiene-1,2-diol <=> trans-2,3-Dihydroxycinnamate. Reaction R06785. No gene is listed for this step.
(3) From the substrate of step 1: trans-Cinnamate => trans-3-Hydroxycinnamate. Reaction R06781. No gene is listed for this step.
(4) trans-3-Hydroxycinnamate <=> trans-2,3-Dihydroxycinnamate. trans-3-Hydroxycinnamate + Oxygen + NADH + H+ <=> trans-2,3-Dihydroxycinnamate + H2O + NAD+ (R06787, EC 1.14.13.127). Catalysed by 3-(3-hydroxy-phenyl)propionate hydroxylase: ASU32_13600.
(5) trans-2,3-Dihydroxycinnamate <=> 2-Hydroxy-6-ketononatrienedioate. Reaction R06788. No gene is listed for this step.
(6) 2-Hydroxy-6-ketononatrienedioate <=> 2-Hydroxy-2,4-pentadienoate. Reaction R06789. No gene is listed for this step.
(7) 2-Hydroxy-2,4-pentadienoate <=> 4-Hydroxy-2-oxopentanoate. 2-Hydroxy-2,4-pentadienoate + H2O <=> 4-Hydroxy-2-oxopentanoate (R02601, EC 4.2.1.80). Catalysed by 2-keto-4-pentenoate hydratase: ASU32_13605, ASU32_21605.
(8) 4-Hydroxy-2-oxopentanoate <=> Acetaldehyde. Acetaldehyde + Pyruvate <=> 4-Hydroxy-2-oxopentanoate (R00750, EC 4.1.3.39). Catalysed by 4-hydroxy 2-oxovalerate aldolase: ASU32_21615.
(9) Acetaldehyde <=> Acetyl-CoA. Acetaldehyde + CoA + NAD+ <=> Acetyl-CoA + NADH + H+ (R00228, EC 1.2.1.10). Catalysed by acetaldehyde dehydrogenase: ASU32_21620.

## Reaction sequence 10 (genes listed for only part of it)
(1) Oxaloacetate + Propanoyl-CoA <=> 2-Methylcitrate. Reaction R00931. No gene is listed for this step.
(2) 2-Methylcitrate <=> 2-Methyl-trans-aconitate. Reaction R11263. No gene is listed for this step.
(3) 2-Methyl-trans-aconitate <=> (Z)-But-2-ene-1,2,3-tricarboxylate (R11264, EC 5.3.3.-). Catalysed by 2-methylaconitate isomerase: ASU32_22270.
(4) (Z)-But-2-ene-1,2,3-tricarboxylate <=> (2S,3R)-3-Hydroxybutane-1,2,3-tricarboxylate. (2S,3R)-3-Hydroxybutane-1,2,3-tricarboxylate <=> (Z)-But-2-ene-1,2,3-tricarboxylate + H2O (R04425, EC 4.2.1.99). Catalysed by aconitate hydratase A / 2-methylisocitrate dehydratase: ASU32_11275.
(5) (2S,3R)-3-Hydroxybutane-1,2,3-tricarboxylate <=> Succinate. (2S,3R)-3-Hydroxybutane-1,2,3-tricarboxylate <=> Pyruvate + Succinate (R00409, EC 4.1.3.30). Catalysed by isocitrate/methylisocitrate lyase: ASU32_20935.
(6) Succinate <=> Fumarate. Reaction R02164 (ASU32_18230, ASU32_18235, ASU32_18220, ASU32_18225), as in step 6 of reaction sequence 7.
(7) Fumarate <=> (S)-Malate. Reaction R01082 (ASU32_05925, aspA), as in step 5 of reaction sequence 7.
(8) (S)-Malate <=> Oxaloacetate. (S)-Malate + Quinone <=> Oxaloacetate + Hydroquinone (R00361, EC 1.1.5.4). Catalysed by malate dehydrogenase (quinone): ASU32_07190, ASU32_09200.

## Reaction sequence 11 (genes listed for only part of it)
(1) 5-Amino-6-(1-D-ribitylamino)uracil <=> 5-Amino-5-(4-hydroxybenzyl)-6-(D-ribitylimino)-5,6-dihydrouracil. 5-Amino-6-(1-D-ribitylamino)uracil + L-Tyrosine + S-Adenosyl-L-methionine <=> 5-Amino-5-(4-hydroxybenzyl)-6-(D-ribitylimino)-5,6-dihydrouracil + Iminoglycine + L-Methionine + 5'-Deoxyadenosine (R12161, EC 2.5.1.147). Catalysed by FO synthase: fbiC (ASU32_06460).
(2) 5-Amino-5-(4-hydroxybenzyl)-6-(D-ribitylimino)-5,6-dihydrouracil <=> 7,8-Didemethyl-8-hydroxy-5-deazariboflavin. 5-Amino-5-(4-hydroxybenzyl)-6-(D-ribitylimino)-5,6-dihydrouracil + S-Adenosyl-L-methionine <=> 7,8-Didemethyl-8-hydroxy-5-deazariboflavin + Ammonia + L-Methionine + 5'-Deoxyadenosine (R12162, EC 4.3.1.32). Catalysed by FO synthase: fbiC.
(3) New starting compound: (2S)-2-Phospholactate <=> (2S)-Lactyl-2-diphospho-5'-guanosine. (2S)-2-Phospholactate + GTP <=> (2S)-Lactyl-2-diphospho-5'-guanosine + Diphosphate (R09397, EC 2.7.7.68). Catalysed by 2-phospho-L-lactate/phosphoenolpyruvate guanylyltransferase: ASU32_15845.
(4) (2S)-Lactyl-2-diphospho-5'-guanosine + 7,8-Didemethyl-8-hydroxy-5-deazariboflavin <=> Coenzyme F420-0. 7,8-Didemethyl-8-hydroxy-5-deazariboflavin + (2S)-Lactyl-2-diphospho-5'-guanosine <=> Coenzyme F420-0 + GMP (R09398, EC 2.7.8.28). Catalysed by LPPG:FO 2-phospho-L-lactate transferase: ASU32_06665.
(5) Coenzyme F420-0 <=> Coenzyme F420-1. Reaction R09399. No gene is listed for this step.
(6) Coenzyme F420-1 <=> Coenzyme F420. Reaction R09400. No gene is listed for this step.

## Reaction sequence 12 (genes listed for only part of it)
(1) Benzoate <=> (1R,6S)-1,6-Dihydroxycyclohexa-2,4-diene-1-carboxylate. Benzoate + NADH + H+ + Oxygen <=> (1R,6S)-1,6-Dihydroxycyclohexa-2,4-diene-1-carboxylate + NAD+ (R05621, EC 1.14.12.10). Catalysed by benzoate/toluate 1,2-dioxygenase subunit alpha: ASU32_06540; benzoate/toluate 1,2-dioxygenase subunit beta: ASU32_06545; benzoate/toluate 1,2-dioxygenase reductase component: ASU32_06550.
(2) (1R,6S)-1,6-Dihydroxycyclohexa-2,4-diene-1-carboxylate <=> Catechol. Reaction R00813. No gene is listed for this step.
(3) New starting compound: Toluate <=> cis-1,2-Dihydroxy-4-methylcyclohexa-3,5-diene-1-carboxylate. Toluate + Oxygen + NADH + H+ <=> cis-1,2-Dihydroxy-4-methylcyclohexa-3,5-diene-1-carboxylate + NAD+ (R05290, EC 1.14.12.-). Catalysed by benzoate/toluate 1,2-dioxygenase subunit alpha: ASU32_06540; benzoate/toluate 1,2-dioxygenase subunit beta: ASU32_06545; benzoate/toluate 1,2-dioxygenase reductase component: ASU32_06550.
(4) cis-1,2-Dihydroxy-4-methylcyclohexa-3,5-diene-1-carboxylate <=> 4-Methylcatechol. Reaction R05292. No gene is listed for this step.
(5) New starting compound: o-Toluate <=> 1,2-Dihydroxy-6-methylcyclohexa-3,5-dienecarboxylate. o-Toluate + Oxygen + NADH + H+ <=> 1,2-Dihydroxy-6-methylcyclohexa-3,5-dienecarboxylate + NAD+ (R05428, EC 1.14.12.-). Catalysed by benzoate/toluate 1,2-dioxygenase subunit alpha: ASU32_06540; benzoate/toluate 1,2-dioxygenase subunit beta: ASU32_06545; benzoate/toluate 1,2-dioxygenase reductase component: ASU32_06550.
(6) 1,2-Dihydroxy-6-methylcyclohexa-3,5-dienecarboxylate <=> 2,3-Dihydroxytoluene. Reaction R05314. No gene is listed for this step.
(7) New starting compound: m-Methylbenzoate <=> 1,6-Dihydroxy-5-methylcyclohexa-2,4-dienecarboxylate. m-Methylbenzoate + NADH + Oxygen + H+ <=> 1,6-Dihydroxy-5-methylcyclohexa-2,4-dienecarboxylate + NAD+ (R05665, EC 1.14.12.-). Catalysed by benzoate/toluate 1,2-dioxygenase subunit alpha: ASU32_06540; benzoate/toluate 1,2-dioxygenase subunit beta: ASU32_06545; benzoate/toluate 1,2-dioxygenase reductase component: ASU32_06550.
(8) 1,6-Dihydroxy-5-methylcyclohexa-2,4-dienecarboxylate <=> 2,3-Dihydroxytoluene. Reaction R05309. No gene is listed for this step.

## Reaction sequence 13 (genes listed for only part of it)
(1) D-Gluconic acid <=> 2-Dehydro-3-deoxy-D-gluconate. Reaction R01538. No gene is listed for this step.
(2) 2-Dehydro-3-deoxy-D-gluconate <=> 2-Dehydro-3-deoxy-6-phospho-D-gluconate. ATP + 2-Dehydro-3-deoxy-D-gluconate <=> ADP + 2-Dehydro-3-deoxy-6-phospho-D-gluconate (R01541, EC 2.7.1.45). Catalysed by 2-dehydro-3-deoxygluconokinase: ASU32_17135.
(3) 2-Dehydro-3-deoxy-6-phospho-D-gluconate <=> D-Glyceraldehyde 3-phosphate + Pyruvate (R05605, EC 4.1.2.14). Catalysed by 2-dehydro-3-deoxyphosphogluconate aldolase / (4S)-4-hydroxy-2-oxoglutarate aldolase: ASU32_17120.
(4) D-Glyceraldehyde 3-phosphate <=> 3-Phospho-D-glyceroyl phosphate. Reaction R01061 (ASU32_14010, ASU32_15275, ASU32_18055), as in step 3 of reaction sequence 5.
(5) 3-Phospho-D-glyceroyl phosphate <=> 3-Phospho-D-glycerate. Reaction R01512 (ASU32_14005), as in step 2 of reaction sequence 5.

## Reaction sequence 14 (genes listed for only part of it)
(1) Catechol <=> cis,cis-Muconate. Catechol + Oxygen <=> cis,cis-Muconate (R00817, EC 1.13.11.1). Catalysed by catechol 1,2-dioxygenase: ASU32_06525.
(2) cis,cis-Muconate <=> (S)-5-Oxo-2,5-dihydrofuran-2-acetate. Reaction R06989. No gene is listed for this step.
(3) (S)-5-Oxo-2,5-dihydrofuran-2-acetate <=> 2-Oxo-2,3-dihydrofuran-5-acetate (R06990, EC 5.3.3.4). Catalysed by muconolactone D-isomerase: ASU32_06520.
(4) 2-Oxo-2,3-dihydrofuran-5-acetate <=> 3-Oxoadipate. 2-Oxo-2,3-dihydrofuran-5-acetate + H2O <=> 3-Oxoadipate (R02991, EC 3.1.1.24). Catalysed by 3-oxoadipate enol-lactonase: ASU32_01730.

## Further reactions
- Acetyl-CoA <=> Malonyl-CoA. ATP + Acetyl-CoA + HCO3- <=> ADP + Orthophosphate + Malonyl-CoA (R00742, EC 6.4.1.2). Catalysed by acetyl-CoA carboxylase, biotin carboxylase subunit: ASU32_04295; acetyl-CoA carboxylase biotin carboxyl carrier protein: ASU32_04300; acetyl-CoA/propionyl-CoA/long-chain acyl-CoA carboxylase, biotin carboxylase, biotin carboxyl carrier protein: ASU32_17905.
- 3-Hydroxypropionyl-CoA <=> Propenoyl-CoA. 3-Hydroxypropionyl-CoA <=> Propenoyl-CoA + H2O (R03045, EC 4.2.1.17). Catalysed by enoyl-CoA hydratase: ASU32_16600; 3-hydroxyacyl-CoA dehydrogenase / enoyl-CoA hydratase / 3-hydroxybutyryl-CoA epimerase: ASU32_01915, ASU32_23720.
- Propenoyl-CoA <=> Propanoyl-CoA. Propanoyl-CoA + NADP+ <=> Propenoyl-CoA + NADPH + H+ (R00919, EC 1.3.1.-). Catalysed by acrylyl-CoA reductase (NADPH): ASU32_06110.
- Propanoyl-CoA <=> (S)-Methylmalonyl-CoA. ATP + Propanoyl-CoA + HCO3- <=> ADP + Orthophosphate + (S)-Methylmalonyl-CoA (R01859, EC 6.4.1.3). Catalysed by acetyl-CoA/propionyl-CoA/long-chain acyl-CoA carboxylase, biotin carboxylase, biotin carboxyl carrier protein: ASU32_17905; propionyl-CoA/long-chain acyl-CoA carboxylase carboxyl transferase subunit: ASU32_17845; acyl-CoA carboxylase epsilon subunit: ASU32_17850.
- (S)-Methylmalonyl-CoA <=> (R)-Methylmalonyl-CoA. (R)-Methylmalonyl-CoA <=> (S)-Methylmalonyl-CoA (R02765, EC 5.1.99.1). Catalysed by methylmalonyl-CoA/ethylmalonyl-CoA epimerase: ASU32_07135.
- (R)-Methylmalonyl-CoA <=> Succinyl-CoA (R00833, EC 5.4.99.2). Catalysed by methylmalonyl-CoA mutase: ASU32_11430, ASU32_11435.

This pathway is Microbial metabolism in diverse environments - Tsukamurella tyrosinosolvens.
KEGG pathway tsm01120
Class: Pathway map
